Fatty acid elongation in Latilactobacillus curvatus JCM 1096 = DSM 20019
Subsystem of Lactobacillus curvatus JCM 1096 = DSM 20019 (Tjmoutinho/Lactobacillus), a genome-scale metabolic model of Latilactobacillus curvatus JCM 1096 = DSM 20019. It holds 6 reactions and 1 gene.
The model file names no subsystems; reactions are grouped by the subsystem or pathway that their identifiers have in BiGG, VMH, KEGG or MetaCyc, so a group may be only a fragment of its pathway.

reaction | equation | compartment | EC | gene rule | PMID
Hexanoyl-CoA:acetyl-CoA C-acyltransferase | Acetyl-CoA + Hexanoyl-CoA <-> CoA + 3-Oxooctanoyl-CoA | cytosol | 2.3.1.16 | 1293592_._5_._peg_._1245 | -
Octanoyl-CoA:acetyl-CoA C-acyltransferase | Acetyl-CoA + Octanoyl-CoA <-> CoA + 3-Oxodecanoyl-CoA | cytosol | 2.3.1.16 | 1293592_._5_._peg_._1245 | -
myristoyl-CoA:acetylCoA C-myristoyltransferase | Acetyl-CoA + Myristoyl-CoA <-> CoA + 3-Oxopalmitoyl-CoA | cytosol | 2.3.1.155, 2.3.1.16 | 1293592_._5_._peg_._1245 | -
Decanoyl-CoA:acetyl-CoA C-acyltransferase | Acetyl-CoA + Decanoyl-CoA <-> CoA + 3-Oxododecanoyl-CoA | cytosol | 2.3.1.16 | 1293592_._5_._peg_._1245 | -
butanoyl-CoA:acetyl-CoA C-butanoyltransferase | Acetyl-CoA + Butyryl-CoA <-> CoA + 3-Oxohexanoyl-CoA | cytosol | 2.3.1.16, 2.3.1.9 | 1293592_._5_._peg_._1245 or 1293592_._5_._peg_._1245 | -
Lauroyl-CoA:acetyl-CoA C-acyltransferase | Acetyl-CoA + Lauroyl-CoA <-> CoA + 3-Oxotetradecanoyl-CoA | cytosol | 2.3.1.16 | 1293592_._5_._peg_._1245 | -